Citrate cycle (TCA cycle) in Planococcus faecalis
Subsystem of 1598147.0 (lanl/friendlyNets), a genome-scale metabolic model of Planococcus faecalis. It holds 12 reactions and 16 genes.
The model file names no subsystems; reactions are grouped by the subsystem or pathway that their identifiers have in BiGG, VMH, KEGG or MetaCyc, so a group may be only a fragment of its pathway.

reaction | equation | compartment | EC | gene rule | PMID
Pyruvate:carbon-dioxide ligase (ADP-forming) | ATP + Pyruvate + H2CO3 → ADP + Phosphate + Oxaloacetate + H+ | cytosol | 6.4.1.1 | WP_071153594.1 or WP_071154136.1 | -
(S)-malate:NAD+ oxidoreductase | NAD + L-Malate ⇌ NADH + Oxaloacetate + H+ | cytosol | 1.1.1.299, 1.1.1.37 | WP_071153181.1 | -
acetyl-CoA:oxaloacetate C-acetyltransferase (thioester-hydrolysing) | H2O + Acetyl-CoA + Oxaloacetate → CoA + H+ + Citrate | cytosol | 2.3.3.1, 2.3.3.16, 2.3.3.3 | WP_078080301.1 or WP_245830152.1 or WP_071154070.1 | -
citrate hydro-lyase (cis-aconitate-forming) | Citrate ⇌ H2O + cis-Aconitate | cytosol | 4.2.1.3, 4.2.1.4 | WP_071154029.1 | -
isocitrate hydro-lyase (cis-aconitate-forming) | Isocitrate ⇌ cis-Aconitate + H2O | cytosol | 4.2.1.3 | WP_071154029.1 | -
Succinate:CoA ligase (ADP-forming) | ATP + CoA + Succinate → ADP + Phosphate + Succinyl-CoA | cytosol | 6.2.1.5 | WP_008430844.1 and (WP_058384934.1 or WP_078080698.1) | -
succinyl-CoA:enzyme N6-(dihydrolipoyl)lysine S-succinyltransferase | Succinyl-CoA + Dihydrolipoamide ⇌ CoA + S-Succinyldihydrolipoamide | cytosol | 2.3.1.61 | WP_078080452.1 | -
3-Carboxy-1-hydroxypropyl-ThPP:lipoamde | 3-Carboxy-1-hydroxypropyl-ThPP + Lipoamide ⇌ S-Succinyldihydrolipoamide + TPP | cytosol | 1.2.4.2 | WP_078080453.1 | -
2-Oxoglutarate:Thiamin diphosphate 2-oxidoreductase(decarboxylating | 2-Oxoglutarate + TPP + H+ → CO2 + 3-Carboxy-1-hydroxypropyl-ThPP | cytosol | 1.2.4.2 | WP_078080453.1 | -
(S)-malate hydro-lyase (fumarate-forming) | L-Malate ⇌ H2O + Fumarate | cytosol | 4.2.1.2 | WP_049693098.1 or WP_071154139.1 or WP_071153481.1 | -
Isocitrate:NADP+ oxidoreductase (decarboxylating) | NADP + Isocitrate ⇌ NADPH + H+ + Oxalosuccinate | cytosol | 1.1.1.42 | WP_071153180.1 | -
oxalosuccinate carboxy-lyase (2-oxoglutarate-forming) | Oxalosuccinate + H+ → 2-Oxoglutarate + CO2 | cytosol | 1.1.1.42, 4.1.1.- | WP_071153180.1 | -

Genes: WP_071153180.1, WP_078080453.1, WP_071153594.1, WP_071154136.1, WP_078080452.1, WP_071153181.1, WP_008430844.1, WP_058384934.1, WP_078080698.1, WP_049693098.1, WP_071154139.1, WP_071153481.1, WP_071154029.1, WP_078080301.1, WP_245830152.1, WP_071154070.1